Citrate cycle (TCA cycle) in Corynebacterium atypicum
Subsystem of 191610.3 (emmamglass/ProbioticsAndWomensHealth), a genome-scale metabolic model of Corynebacterium atypicum. It holds 12 reactions and 15 genes.
The model file names no subsystems; reactions are grouped by the subsystem or pathway that their identifiers have in BiGG, VMH, KEGG or MetaCyc, so a group may be only a fragment of its pathway.
Identifiers like lpx:ASU28_14005 are KEGG genes, often of other species, which seem to stand in for this genome's matching genes.

reaction | equation | compartment | EC | gene rule | PMID
rxn30643_c: Complex_II | Succinate + Q <=> Fumarate + QH2 | cytosol | 1.3.5.1 | lpx:ASU28_14005 or ams:AMIS_73760 or cax:CATYP_01515 or cax:CATYP_01505 or cax:CATYP_01510 or caba:SBC2_75270 | -
rxn33856_c: Fumarate Hydratase | L-Malate <=> H2O + Fumarate | cytosol | 4.2.1.2 | cax:CATYP_03710 | -
rxn34245_c: Malate Dehydrogenase (Nad) | NAD + L-Malate <=> NADH + Oxaloacetate + H+ | cytosol | 1.1.1.299, 1.1.1.37 | cax:CATYP_08145 | -
rxn34204_c: Citrate Synthase | Acetyl-CoA + H2O + Oxaloacetate => CoA + Citrate + H+ | cytosol | 2.3.3.1, 2.3.3.16, 2.3.3.3 | cax:CATYP_03175 | -
rxn33231_c: Aconitate Hydratase | Citrate <=> H2O + cis-Aconitate | cytosol | 4.2.1.3, 4.2.1.4 | cax:CATYP_05115 | -
rxn34304_c: Aconitate Hydratase, Cytoplasmic, Putative / Citrate Hydro-Lyase/Aconitase, Putative | cis-Aconitate + H2O <=> Isocitrate | cytosol | 4.2.1.3 | cax:CATYP_05115 | -
rxn32171_c: Isocitrate:Nadp+ Oxidoreductase | Isocitrate + NADP <=> NADPH + H+ + Oxalosuccinate | cytosol | 1.1.1.42 | cax:CATYP_02500 | -
rxn25051_c: IDH (ambiguous) | Oxalosuccinate + H+ => CO2 + 2-Oxoglutarate | cytosol | 1.1.1.42, 4.1.1.- | cax:CATYP_02500 | -
rxn31217_c: 2-Oxoglutarate Dehydrogenase E1 Component, Putative / Oxoglutarate Decarboxylase, Putative / Alpha-Ketoglutaric Dehydrogenase, Putative | 2-Oxoglutarate + TPP + H+ => 3-Carboxy-1-hydroxypropyl-ThPP + CO2 | cytosol | 1.2.4.2 | cgl:NCgl1084 | -
rxn31243_c: 2-oxoglutarate dehydrogenase E1 component, putative / oxoglutarate decarboxylase, putative / alpha-ketoglutaric dehydrogenase, putative | 3-Carboxy-1-hydroxypropyl-ThPP + Enzyme N6-(lipoyl)lysine <=> S-Succinyldihydrolipoamide-E + TPP | cytosol | 1.2.4.2 | cgl:NCgl1084 | -
rxn31235_c: 2-oxoacid dehydrogenase family protein | Succinyl-CoA + Dihydrolipoamide-E <=> S-Succinyldihydrolipoamide-E + CoA | cytosol | 2.3.1.61 | cax:CATYP_07520 | -
rxn28116_c: Pyruvic Carboxylase | ATP + Pyruvate + H2CO3 => ADP + Phosphate + Oxaloacetate + H+ | cytosol | 6.4.1.1 | cax:CATYP_02600 or alo:CRK58682 | -